One subsystem of AGORA2 Enterococcus faecalis ERV68, a genome-scale metabolic model of Enterococcus faecalis ERV68, version 2.01: 14 reactions and 22 genes.

reaction | equation | compartment | EC | gene rule | PMID
arabinose-5-phosphate isomerase | D-ribulose 5-phosphate(2-) <=> D-Arabinose 5-phosphate | cytosol | 5.3.1.13 | HMPREF1338_RS13065 or HMPREF1338_RS17515 | -
D-Arabinonate hydro-lyase | D-Arabinonate <=> 2-Dehydro-3-deoxy-D-xylonate + Water | cytosol | - | WP_002361446.1 | -
L-arabinitol:NADP oxidoreductase | L-arabinitol + Nicotinamide adenine dinucleotide phosphate <=> L-arabinose + proton + Nicotinamide adenine dinucleotide phosphate - reduced | cytosol | 1.1.1.21 | HMPREF1338_RS16100 | -
L-arabinose isomerase | L-arabinose <=> L-Ribulose | cytosol | 5.3.1.4 | HMPREF1338_RS04665 or WP_002356580.1 | -
2-deoxy-D-gluconate 3-dehydrogenase | 2-Deoxy-D-gluconate + Nicotinamide adenine dinucleotide <=> 3-Dehydro-2-deoxy-D-gluconate + proton + Nicotinamide adenine dinucleotide - reduced | cytosol | - | HMPREF1338_RS17510 or HMPREF1338_RS13070 | -
D-Gluconate:NAD+ 5-oxidoreductase | D-gluconate + Nicotinamide adenine dinucleotide <=> 5-Dehydro-D-gluconate + proton + Nicotinamide adenine dinucleotide - reduced | cytosol | - | WP_002359838.1 or WP_002355302.1 | -
ATP:D-galacturonate 1-phosphotransferase | ATP + D-Galacturonate <=> ADP + D-Galacturonate 1-phosphate | cytosol | - | WP_002355702.1 | -
D-mannonate hydrolyase | D-Mannonate => 2-Dehydro-3-deoxy-D-gluconate + Water | cytosol | 4.2.1.8 | WP_002415999.1 or HMPREF1338_RS07550 | -
2-dehydro-3-deoxygluconokinase | 2-Dehydro-3-deoxy-D-gluconate + ATP => 2-Dehydro-3-deoxy-D-gluconate 6-phosphate + ADP + proton | cytosol | 2.7.1.178, 2.7.1.45 | (HMPREF1338_RS13060 or HMPREF1338_RS17520) or HMPREF1338_RS05580 | -
2-deoxy-D-gluconate 3-dehydrogenase | 2-Dehydro-3-deoxy-D-gluconate + Nicotinamide adenine dinucleotide <=> 2,5-Diketo-3-deoxy-D-gluconate + proton + Nicotinamide adenine dinucleotide - reduced | cytosol | - | HMPREF1338_RS13070 or HMPREF1338_RS17510 | -
L-ribulose-5-phosphate 3-epimerase | L-Ribulose 5-phosphate <=> L-Xylulose 5-phosphate | cytosol | 5.1.3.22, 5.-.-.- | 1134795.3.718_38.peg | -
L-ribulose-phosphate 4-epimerase | L-Ribulose 5-phosphate <=> D-xylulose 5-phosphate(2-) | cytosol | 5.1.3.4 | HMPREF1338_RS16070 | -
UDP-glucose 4,6-hydro-lyase (UDP-4-dehydro-6-deoxy-D-glucose-forming) | UDPglucose <=> Water + UDP-4-dehydro-6-deoxy-D-glucose | cytosol | - | HMPREF1338_RS07550 or WP_002415999.1 | -
xylose isomerase | aldehydo-D-xylose <=> D-xylulose | cytosol | 5.3.1.5 | (HMPREF1338_RS12170 or WP_002382853.1) or (WP_002357685.1 or HMPREF1338_RS11025) | -

Genes: HMPREF1338_RS13065, HMPREF1338_RS17515, WP_002361446.1, HMPREF1338_RS16100, HMPREF1338_RS04665, WP_002356580.1, HMPREF1338_RS13060, HMPREF1338_RS17520, HMPREF1338_RS05580, HMPREF1338_RS13070, HMPREF1338_RS17510, WP_002359838.1, WP_002355302.1, WP_002355702.1, WP_002415999.1, HMPREF1338_RS07550, 1134795.3.718_38.peg, HMPREF1338_RS16070, HMPREF1338_RS12170, WP_002382853.1, WP_002357685.1, HMPREF1338_RS11025

Subsystem: Pentose and glucuronate interconversions